A KEGG organism pathway
Organism: Haemophilus influenzae F3031 (nontypeable) (Prokaryotes > Bacteria > other Gammaproteobacteria > Haemophilus)
Genes are placed on KEGG's reference pathway by orthology. The organism may not use every step.

[Reaction sequence 1 (genes listed for only part of it)]
(1) GTP => Formamidopyrimidine nucleoside triphosphate. GTP + H2O <=> Formamidopyrimidine nucleoside triphosphate (R00428, EC 3.5.4.16). Catalysed by GTP cyclohydrolase IA: HIBPF_07960.
(2) Formamidopyrimidine nucleoside triphosphate => 2,5-Diaminopyrimidine nucleoside triphosphate. Formamidopyrimidine nucleoside triphosphate + H2O <=> 2,5-Diaminopyrimidine nucleoside triphosphate + Formate (R05046, EC 3.5.4.16). Catalysed by GTP cyclohydrolase IA: HIBPF_07960.
(3) 2,5-Diaminopyrimidine nucleoside triphosphate <=> 2,5-Diamino-6-(5'-triphosphoryl-3',4'-trihydroxy-2'-oxopentyl)-amino-4-oxopyrimidine (R05048, EC 3.5.4.16). Catalysed by GTP cyclohydrolase IA: HIBPF_07960.
(4) 2,5-Diamino-6-(5'-triphosphoryl-3',4'-trihydroxy-2'-oxopentyl)-amino-4-oxopyrimidine => 7,8-Dihydroneopterin 3'-triphosphate. 7,8-Dihydroneopterin 3'-triphosphate + H2O <=> 2,5-Diamino-6-(5'-triphosphoryl-3',4'-trihydroxy-2'-oxopentyl)-amino-4-oxopyrimidine (R04639, EC 3.5.4.16). Catalysed by GTP cyclohydrolase IA: HIBPF_07960.
(5) 7,8-Dihydroneopterin 3'-triphosphate => Dihydroneopterin phosphate. 7,8-Dihydroneopterin 3'-triphosphate + H2O <=> Dihydroneopterin phosphate + Diphosphate (R04638, EC 3.6.1.67). Catalysed by dihydroneopterin triphosphate diphosphatase: HIBPF_02600.
(6) Dihydroneopterin phosphate => 7,8-Dihydroneopterin. Reaction R04621. No gene is listed for this step.
(7) 7,8-Dihydroneopterin => 6-(Hydroxymethyl)-7,8-dihydropterin. 7,8-Dihydroneopterin <=> Glycolaldehyde + 6-(Hydroxymethyl)-7,8-dihydropterin (R03504, EC 4.1.2.25). Catalysed by 7,8-dihydroneopterin aldolase/epimerase/oxygenase: HIBPF_02090.
(8) 6-(Hydroxymethyl)-7,8-dihydropterin => 6-Hydroxymethyl-7,8-dihydropterin diphosphate. ATP + 6-(Hydroxymethyl)-7,8-dihydropterin <=> AMP + 6-Hydroxymethyl-7,8-dihydropterin diphosphate (R03503, EC 2.7.6.3). Catalysed by 2-amino-4-hydroxy-6-hydroxymethyldihydropteridine diphosphokinase: HIBPF_00630.
(9) From the product of step 7: 6-(Hydroxymethyl)-7,8-dihydropterin => Dihydropteroate. 6-(Hydroxymethyl)-7,8-dihydropterin + 4-Aminobenzoate <=> Dihydropteroate + H2O (R03066, EC 2.5.1.15). Catalysed by dihydropteroate synthase: HIBPF_08160.
(10) From the product of step 8: 6-Hydroxymethyl-7,8-dihydropterin diphosphate => Dihydropteroate. 6-Hydroxymethyl-7,8-dihydropterin diphosphate + 4-Aminobenzoate <=> Diphosphate + Dihydropteroate (R03067, EC 2.5.1.15). Catalysed by dihydropteroate synthase: HIBPF_08160.
(11) Dihydropteroate => Dihydrofolate. ATP + Dihydropteroate + L-Glutamate <=> ADP + Orthophosphate + Dihydrofolate (R02237, EC 6.3.2.12, 6.3.2.17). Catalysed by dihydrofolate synthase / folylpolyglutamate synthase: HIBPF_06450.
(12) Dihydrofolate <=> Tetrahydrofolate. Tetrahydrofolate + NAD+ <=> Dihydrofolate + NADH + H+ (R00936, EC 1.5.1.3). Catalysed by dihydrofolate reductase: HIBPF_14130. Alternatively: Tetrahydrofolate + NADP+ <=> Dihydrofolate + NADPH + H+ (R00939, EC 1.5.1.3). Catalysed by dihydrofolate reductase: HIBPF_14130.

[Reaction sequence 2]
(1) GTP => Formamidopyrimidine nucleoside triphosphate. Reaction R00428 (HIBPF_07960), as in step 1 of reaction sequence 1.
(2) Formamidopyrimidine nucleoside triphosphate => 2,5-Diaminopyrimidine nucleoside triphosphate. Reaction R05046 (HIBPF_07960), as in step 2 of reaction sequence 1.
(3) 2,5-Diaminopyrimidine nucleoside triphosphate => 2,5-Diamino-6-(5'-triphosphoryl-3',4'-trihydroxy-2'-oxopentyl)-amino-4-oxopyrimidine. Reaction R05048 (HIBPF_07960), as in step 3 of reaction sequence 1.
(4) 2,5-Diamino-6-(5'-triphosphoryl-3',4'-trihydroxy-2'-oxopentyl)-amino-4-oxopyrimidine => 7,8-Dihydroneopterin 3'-triphosphate. Reaction R04639 (HIBPF_07960), as in step 4 of reaction sequence 1.
(5) 7,8-Dihydroneopterin 3'-triphosphate => 6-Carboxy-5,6,7,8-tetrahydropterin. 7,8-Dihydroneopterin 3'-triphosphate + H2O <=> 6-Carboxy-5,6,7,8-tetrahydropterin + Acetaldehyde + Triphosphate (R09959, EC 4.1.2.50). Catalysed by 6-pyruvoyltetrahydropterin/6-carboxytetrahydropterin synthase: HIBPF_10760.
(6) 6-Carboxy-5,6,7,8-tetrahydropterin => 7-Carboxy-7-carbaguanine. 6-Carboxy-5,6,7,8-tetrahydropterin <=> 7-Carboxy-7-carbaguanine + Ammonia (R10002, EC 4.3.99.3). Catalysed by 7-carboxy-7-deazaguanine synthase: HIBPF_10770.
(7) 7-Carboxy-7-carbaguanine => 7-Cyano-7-carbaguanine. 2 ATP + Ammonia + 7-Carboxy-7-carbaguanine <=> 2 AMP + 2 Diphosphate + 7-Cyano-7-carbaguanine (R09978, EC 6.3.4.20). Catalysed by 7-cyano-7-deazaguanine synthase: HIBPF_10750.
(8) 7-Cyano-7-carbaguanine => 7-Aminomethyl-7-carbaguanine. 7-Aminomethyl-7-carbaguanine + 2 NADP+ <=> 7-Cyano-7-carbaguanine + 2 NADPH + 2 H+ (R07605, EC 1.7.1.13). Catalysed by 7-cyano-7-deazaguanine reductase: HIBPF_06900.

[Reaction sequence 3]
(1) GTP => (8S)-3',8-Cyclo-7,8-dihydroguanosine 5'-triphosphate. GTP + S-Adenosyl-L-methionine + Reduced acceptor <=> (8S)-3',8-Cyclo-7,8-dihydroguanosine 5'-triphosphate + 5'-Deoxyadenosine + L-Methionine + Acceptor (R09394, EC 4.1.99.22). Catalysed by GTP 3',8-cyclase: HIBPF_05670.
(2) (8S)-3',8-Cyclo-7,8-dihydroguanosine 5'-triphosphate => Precursor Z. (8S)-3',8-Cyclo-7,8-dihydroguanosine 5'-triphosphate + H2O <=> Precursor Z + Diphosphate (R11372, EC 4.6.1.17). Catalysed by cyclic pyranopterin monophosphate synthase: HIBPF_05680.
(3) Precursor Z => Molybdopterin. Precursor Z + 2 Thiocarboxy-[sulfur-carrier protein] <=> Molybdopterin + 2 Sulfur-carrier protein (R09395, EC 2.8.1.12). Catalysed by molybdopterin synthase catalytic subunit: HIBPF_05700.
(4) Molybdopterin => Adenylated molybdopterin. ATP + Molybdopterin <=> Diphosphate + Adenylated molybdopterin (R09726, EC 2.7.7.75). Catalysed by molybdopterin adenylyltransferase: HIBPF_02860.
(5) Adenylated molybdopterin => Molybdoenzyme molybdenum cofactor. Adenylated molybdopterin + Molybdate <=> Molybdoenzyme molybdenum cofactor + AMP + H2O (R09735, EC 2.10.1.1). Catalysed by molybdopterin molybdotransferase: HIBPF_07970.

[Further reactions]
- GTP => 2,5-Diamino-6-(5-phospho-D-ribosylamino)pyrimidin-4(3H)-one. GTP + 4 H2O <=> Formate + 2,5-Diamino-6-(5-phospho-D-ribosylamino)pyrimidin-4(3H)-one + 2 Orthophosphate (R00425, EC 3.5.4.25). Catalysed by GTP cyclohydrolase II: HIBPF_20430.
- 7,8-Dihydroneopterin 3'-triphosphate => 6-Pyruvoyltetrahydropterin. 7,8-Dihydroneopterin 3'-triphosphate <=> 6-Pyruvoyltetrahydropterin + Triphosphate (R04286, EC 4.2.3.12). Catalysed by 6-pyruvoyltetrahydropterin/6-carboxytetrahydropterin synthase: HIBPF_10760.
- 7,8-Dihydroneopterin => 7,8-Dihydroxanthopterin. 7,8-Dihydroneopterin + Oxygen <=> 7,8-Dihydroxanthopterin + Formate + Glycolaldehyde (R11037, EC 1.13.11.81). Catalysed by 7,8-dihydroneopterin aldolase/epimerase/oxygenase: HIBPF_02090.
- 7,8-Dihydroneopterin <=> 7,8-Dihydromonapterin (R11073, EC 5.1.99.8). Catalysed by 7,8-dihydroneopterin aldolase/epimerase/oxygenase: HIBPF_02090.
- Dihydrofolate <=> Folate. Dihydrofolate + NAD+ <=> Folate + NADH + H+ (R02235, EC 1.5.1.3). Catalysed by dihydrofolate reductase: HIBPF_14130.
- Folate => Tetrahydrofolate. Tetrahydrofolate + 2 NAD+ <=> Folate + 2 NADH + 2 H+ (R00937, EC 1.5.1.3). Catalysed by dihydrofolate reductase: HIBPF_14130.
- Tetrahydrofolate <=> THF-L-glutamate. ATP + Tetrahydrofolate + L-Glutamate <=> ADP + Orthophosphate + THF-L-glutamate (R00942, EC 6.3.2.17). Catalysed by dihydrofolate synthase / folylpolyglutamate synthase: HIBPF_06450.
- Folate => Tetrahydrofolate. Tetrahydrofolate + 2 NADP+ <=> Folate + 2 NADPH + 2 H+ (R00940, EC 1.5.1.3). Catalysed by dihydrofolate reductase: HIBPF_14130.
- Dihydrofolate <=> Folate. Dihydrofolate + NADP+ <=> Folate + NADPH + H+ (R02236, EC 1.5.1.3). Catalysed by dihydrofolate reductase: HIBPF_14130.
- 7,8-Dihydrobiopterin => Tetrahydrobiopterin. Tetrahydrobiopterin + NADP+ <=> 7,8-Dihydrobiopterin + NADPH + H+ (R11765, EC 1.5.1.3). Catalysed by dihydrofolate reductase: HIBPF_14130.
- Molybdoenzyme molybdenum cofactor => Guanylyl molybdenum cofactor. Molybdoenzyme molybdenum cofactor + GTP <=> Guanylyl molybdenum cofactor + Diphosphate (R11581, EC 2.7.7.77). Catalysed by molybdenum cofactor guanylyltransferase: HIBPF_14640.
- Chorismate => 4-Amino-4-deoxychorismate. Chorismate + L-Glutamine <=> 4-Amino-4-deoxychorismate + L-Glutamate (R01716, EC 2.6.1.85). Catalysed by para-aminobenzoate synthetase component II: HIBPF_11000; para-aminobenzoate synthetase component I: HIBPF_11010.
- 4-Amino-4-deoxychorismate => 4-Aminobenzoate. 4-Amino-4-deoxychorismate <=> 4-Aminobenzoate + Pyruvate (R05553, EC 4.1.3.38). Catalysed by 4-amino-4-deoxychorismate lyase: HIBPF_11020.
- THF-polyglutamate <=> THF-polyglutamate. ATP + THF-polyglutamate(n) + L-Glutamate <=> ADP + Orthophosphate + THF-polyglutamate(n+1) (R04241, EC 6.3.2.17). Catalysed by dihydrofolate synthase / folylpolyglutamate synthase: HIBPF_06450.

Name of this pathway: Folate biosynthesis - Haemophilus influenzae F3031 (nontypeable)
KEGG pathway hif00790
Class: Metabolism > Metabolism of cofactors and vitamins

[Modules complete in this genome]
- Tetrahydrofolate biosynthesis, GTP => THF (M00126)
- Molybdenum cofactor biosynthesis, GTP => molybdenum cofactor (M00880)
- PreQ1 biosynthesis, GTP => 7-Aminomethyl-7-deazaguanine (M00988)
